Pyrimidine catabolism in Escherichia coli DEC12B
Subsystem of AGORA2 Escherichia coli DEC12B, a genome-scale metabolic model of Escherichia coli DEC12B, version 2.01. It holds 16 reactions and 18 genes.

- 2-Deoxy-5-hydroxymethylcytidine-5-diphosphate + ATP <=> 2-Deoxy-5-hydroxymethylcytidine-5-triphosphate + ADP in the cytosol. ATP:2-deoxy-5-hydroxymethylcytidine-5-diphosphate phosphotransferase, encoded by WP_000963837.1.
- cytosine + H2O + H+ => Ammonium + uracil in the cytosol. Cytosine Deaminase (EC 3.5.4.1), encoded by WP_001299008.1 or BD23_RS23155.
- phosphate + Uridine <=> alpha-D-Ribose 1-phosphate + uracil in the cytosol. Pyrimidine-Nucleoside Phosphorylase (Uracil) (EC 2.4.2.2, 2.4.2.3), encoded by WP_000045180.1 or BD23_RS04280.
- dCTP + 2 H2O => dUMP + Ammonium + Diphosphate in the cytosol. dCTP aminohydrolase (dUMP-forming), encoded by BD23_RS12095 or WP_000553544.1.
- dUMP + H2O => Deoxyuridine + phosphate in the cytosol. 5-Nucleotidase (dUMP) (EC 3.1.3.5, 3.1.3.89), encoded by BD23_RS22375 or BD23_RS08875.
- 5,6-dihydrouracil + H2O => N-carbamoyl-beta-alaninate + H+ in the cytosol. Dihydropyrimidinase (5, 6-Dihydrouracil) (EC 3.5.2.2), encoded by BD23_RS00840.
- 5,6-dihydrothymine + H2O => 3-Ureidoisobutyrate + H+ in the cytosol. Dihydropyrimidinase (Dihydrothymine) (EC 3.5.2.2), encoded by BD23_RS00840.
- dUTP + H2O => dUMP + H+ + Diphosphate in the cytosol. DUTP Diphosphatase (EC 3.6.1.-, 3.6.1.23, 3.6.1.9), encoded by (BD23_RS03205 or WP_000976070.1) or (WP_001305111.1 or BD23_RS07040 or WP_000892317.1).
- 5-Methylcytosine + H2O + H+ => Ammonium + Thymine in the cytosol. 5-Methylcytosine aminohydrolase (EC 3.5.4.1), encoded by WP_001299008.1 or BD23_RS23155.
- phosphate + Thymidine <=> 2-Deoxy-D-ribose 1-phosphate + Thymine in the cytosol. Thymidine Phosphorylase (EC 2.4.2.2, 2.4.2.4), encoded by BD23_RS24805 or WP_000477808.1.
- H2O + UMP => phosphate + Uridine in the cytosol. 5-Nucleotidase (UMP) (EC 3.1.3.5), encoded by BD23_RS22375.
- dCMP + H2O => Deoxycytidine + phosphate in the cytosol. 5-Nucleotidase (dCMP) (EC 3.1.3.5, 3.1.3.89), encoded by BD23_RS22375.
- Deoxycytidine + H2O + H+ => Deoxyuridine + Ammonium in the cytosol. Deoxycytidine Deaminase (EC 3.5.4.5), encoded by (BD23_RS12095 or WP_000553544.1) or BD23_RS22145.
- CMP + H2O => Cytidine + phosphate in the cytosol. 5-Nucleotidase (CMP) (EC 3.1.3.5, 3.1.3.91), encoded by BD23_RS22375.
- Cytidine + H2O + H+ => Ammonium + Uridine in the cytosol. Cytidine Deaminase (EC 3.5.4.5), encoded by (BD23_RS12095 or WP_000553544.1) or BD23_RS22145.
- dTMP + H2O => phosphate + Thymidine in the cytosol. 5-Nucleotidase (dTMP) (EC 3.1.3.35, 3.1.3.5, 3.1.3.89), encoded by BD23_RS22375.

Genes: WP_000963837.1, WP_001299008.1, BD23_RS23155, BD23_RS12095, WP_000553544.1, BD23_RS22145, BD23_RS00840, BD23_RS03205, WP_000976070.1, WP_001305111.1, BD23_RS07040, WP_000892317.1, BD23_RS22375, BD23_RS08875, WP_000045180.1, BD23_RS04280, BD23_RS24805, WP_000477808.1